1110546.19 (emmamglass/ProbioticsAndWomensHealth): One carbon pool by folate
Organism: Veillonella tobetsuensis
16 reactions and 10 genes.
The model file names no subsystems; reactions are grouped by the subsystem or pathway that their identifiers have in BiGG, VMH, KEGG or MetaCyc, so a group may be only a fragment of its pathway.
Identifiers like vat:B7L28_00330 are KEGG genes, often of other species, which seem to stand in for this genome's matching genes.

1. 5-Formyltetrahydrofolate Cyclo-Ligase, EC 6.3.3.2
   5-Formyltetrahydrofolate + ATP -> ADP + Phosphate + 5-10-Methenyltetrahydrofolate  (cytosol)
   Genes: vat:B7L28_00330

2. Methenyltetrahydrofolate Cyclohydrolase, EC 3.5.4.9
   H+ + 10-Formyltetrahydrofolate <-> 5-10-Methenyltetrahydrofolate + H2O  (cytosol)
   Genes: vat:B7L28_07745

3. Methylenetetrahydrofolate Dehydrogenase (Nadp+), EC 1.5.1.5
   NADPH + 5-10-Methenyltetrahydrofolate <-> 5-10-Methylenetetrahydrofolate + NADP  (cytosol)
   Genes: vat:B7L28_07745

4. 5-Methyltetrahydrofolate:Nad+ Oxidoreductase, EC 1.5.1.20
   NADH + H+ + 5-10-Methylenetetrahydrofolate <-> NAD + 5-Methyltetrahydrofolate  (cytosol)
   Genes: bbar:RHAL1_02630 or vat:B7L28_09395

5. 5,10-methylenetetrahydrofolate reductase (FADH)-(NADP), EC 1.5.1.20
   NADPH + H+ + 5-10-Methylenetetrahydrofolate <-> NADP + 5-Methyltetrahydrofolate  (cytosol)
   Genes: bbar:RHAL1_02630 or vat:B7L28_09395

6. N2-Formyl-N1-(5-phospho-D-ribosyl)glycinamide formyltransferase, EC 2.1.2.2
   N-Formyl-GAR + 2 H+ + Tetrahydrofolate <-> GAR + H2O + 5-10-Methenyltetrahydrofolate  (cytosol)
   Genes: vat:B7L28_01970

7. 5-Formiminotetrahydrofolate ammonia-lyase (cyclizing), EC 4.3.1.4
   5-Formiminotetrahydrofolate + 2 H+ <-> NH3 + 5-10-Methenyltetrahydrofolate  (cytosol)
   Genes: acf:AciM339_1462

8. 5-Formyltetrahydrofolate:L-glutamate N-formiminotransferase, EC 2.1.2.5
   L-Glutamate + 5-Formyltetrahydrofolate -> N-Formyl-L-glutamate + H+ + Tetrahydrofolate  (cytosol)
   Genes: acf:AciM339_1462

9. 10-Formyltetrahydrofolate:L-methionyl-tRNA N-formyltransferase, EC 2.1.2.9
   L-Methionyl-tRNA + 10-Formyltetrahydrofolate <-> N-Formylmethionyl-tRNA + H+ + Tetrahydrofolate  (cytosol)
   Genes: vat:B7L28_04110 or exm:U719_10860

10. Formate--Tetrahydrofolate Ligase, EC 6.3.4.3
   ATP + Formate + Tetrahydrofolate <-> ADP + Phosphate + 10-Formyltetrahydrofolate  (cytosol)
   Genes: vat:B7L28_06450

11. 5,6,7,8-Tetrahydrofolate:Nadp+ Oxidoreductase, EC 1.5.1.3
   Folate + 2 NADPH + 2 H+ <-> 2 NADP + Tetrahydrofolate  (cytosol)
   Genes: vat:B7L28_07015

12. 5,6,7,8-tetrahydrofolate:NADP+ oxidoreductase, EC 1.5.1.3
   NADP + Tetrahydrofolate <-> NADPH + H+ + Dihydrofolate  (cytosol)
   Genes: vat:B7L28_07015

13. Dihydrofolate:NAD+ oxidoreductase, EC 1.5.1.3
   NAD + Dihydrofolate <-> NADH + H+ + Folate  (cytosol)
   Genes: vat:B7L28_07015

14. 5,6,7,8-Tetrahydrofolate:NAD+ oxidoreductase, EC 1.5.1.3
   2 NAD + Tetrahydrofolate <-> 2 NADH + 2 H+ + Folate  (cytosol)
   Genes: vat:B7L28_07015

15. Dihydrofolate:NADP+ oxidoreductase, EC 1.5.1.3
   NADP + Dihydrofolate <-> NADPH + H+ + Folate  (cytosol)
   Genes: vat:B7L28_07015

16. 5,6,7,8-Tetrahydrofolate:NAD+ oxidoreductase, EC 1.5.1.3
   NADH + H+ + Dihydrofolate <-> NAD + Tetrahydrofolate  (cytosol)
   Genes: vat:B7L28_07015

Genes: vat:B7L28_07745, vat:B7L28_04110, exm:U719_10860, vat:B7L28_06450, bbar:RHAL1_02630, vat:B7L28_09395, vat:B7L28_07015, vat:B7L28_01970, vat:B7L28_00330, acf:AciM339_1462